A KEGG organism pathway
Organism: Acetobacter pomorum (Prokaryotes > Bacteria > Alphaproteobacteria > Acetobacter)
Genes are placed on KEGG's reference pathway by orthology. The organism may not use every step.
Only part of this genome's gene assignments is listed here. (part 2 of 2)

Further reactions:
L-Glutamate <=> L-Glutamyl-tRNA(Glu). tRNA(Glu) + L-Glutamate + ATP <=> L-Glutamyl-tRNA(Glu) + Diphosphate + AMP (R05578, EC 6.1.1.17). Catalysed by glutamyl-tRNA synthetase: CPF11_03675, CPF11_10630.
5-Aminolevulinate <=> Porphobilinogen. 2 5-Aminolevulinate <=> Porphobilinogen + 2 H2O (R00036, EC 4.2.1.24). Catalysed by porphobilinogen synthase: CPF11_10530.
Porphobilinogen <=> Hydroxymethylbilane. 4 Porphobilinogen + H2O <=> Hydroxymethylbilane + 4 Ammonia (R00084, EC 2.5.1.61). Catalysed by hydroxymethylbilane synthase: CPF11_03500.
Hydroxymethylbilane <=> Uroporphyrinogen III. Hydroxymethylbilane <=> Uroporphyrinogen III + H2O (R03165, EC 4.2.1.75). Catalysed by uroporphyrinogen-III synthase: CPF11_03495.
Uroporphyrinogen III <=> Precorrin 2. 2 S-Adenosyl-L-methionine + Uroporphyrinogen III <=> 2 S-Adenosyl-L-homocysteine + Precorrin 2 (R03194, EC 2.1.1.107). Catalysed by uroporphyrin-III C-methyltransferase / precorrin-2 dehydrogenase / sirohydrochlorin ferrochelatase: cobA (CPF11_09695).
Precorrin 2 <=> Sirohydrochlorin. Precorrin 2 + NAD+ <=> Sirohydrochlorin + NADH + H+ (R03947, EC 1.3.1.76). Catalysed by uroporphyrin-III C-methyltransferase / precorrin-2 dehydrogenase / sirohydrochlorin ferrochelatase: cobA.
Isocitrate <=> 2-Oxoglutarate. Isocitrate + NAD+ <=> 2-Oxoglutarate + CO2 + NADH + H+ (R00709, EC 1.1.1.41). Catalysed by isocitrate dehydrogenase (NAD+): CPF11_02215.
3-Phospho-D-glycerate <=> 3-Phosphonooxypyruvate. 3-Phospho-D-glycerate + NAD+ <=> 3-Phosphonooxypyruvate + NADH + H+ (R01513, EC 1.1.1.95). Catalysed by D-3-phosphoglycerate dehydrogenase / 2-oxoglutarate reductase: CPF11_01480.
D-Ribose 5-phosphate <=> 5-Phospho-alpha-D-ribose 1-diphosphate. ATP + D-Ribose 5-phosphate <=> AMP + 5-Phospho-alpha-D-ribose 1-diphosphate (R01049, EC 2.7.6.1). Catalysed by ribose-phosphate pyrophosphokinase: CPF11_05215.
Delta1-Piperideine-2-carboxylate <=> L-Pipecolate. L-Pipecolate + NAD+ <=> Delta1-Piperideine-2-carboxylate + NADH + H+ (R02201, EC 1.5.1.1). Catalysed by 1-piperideine-2-carboxylate/1-pyrroline-2-carboxylate reductase [NAD(P)H]: CPF11_03415.
L-Serine <=> O-Acetyl-L-serine. L-Serine + Acetyl-CoA <=> O-Acetyl-L-serine + CoA (R00586, EC 2.3.1.30). Catalysed by serine O-acetyltransferase: cysE (CPF11_11385).
Hydrogen sulfide + O-Acetyl-L-serine <=> Acetate + L-Cysteine. O-Acetyl-L-serine + Hydrogen sulfide <=> L-Cysteine + Acetate (R00897, EC 2.5.1.47). Catalysed by cysteine synthase: cysK (CPF11_03725), CPF11_09275.
L-Serine <=> 5,10-Methylenetetrahydromethanopterin. L-Serine + 5,6,7,8-Tetrahydromethanopterin <=> 5,10-Methylenetetrahydromethanopterin + Glycine + H2O (R09099, EC 2.1.2.1). Catalysed by glycine hydroxymethyltransferase: glyA.
2-Phospho-D-glycerate <=> 3-Phospho-D-glycerate (R01518, EC 5.4.2.12). Catalysed by 2,3-bisphosphoglycerate-independent phosphoglycerate mutase: CPF11_02510.
alpha-D-Glucose 6-phosphate <=> beta-D-Fructose 6-phosphate (R02740, EC 5.3.1.9). Catalysed by transaldolase / glucose-6-phosphate isomerase: tal.
Formate <=> CO2. Formate + NAD+ <=> H+ + CO2 + NADH (R00519, EC 1.17.1.9). Catalysed by formate dehydrogenase iron-sulfur subunit: fdxH (CPF11_12740).
Methylamine <=> Formaldehyde. Methylamine + H2O + 2 Amicyanin <=> Formaldehyde + Ammonia + 2 Reduced amicyanin + 2 H+ (R00606, EC 1.4.9.1). Catalysed by methylamine dehydrogenase light chain: mauA (CPF11_05025); methylamine dehydrogenase heavy chain: CPF11_05040.
S-(Hydroxymethyl)glutathione <=> S-Formylglutathione. S-(Hydroxymethyl)glutathione + NAD+ <=> S-Formylglutathione + NADH + H+ (R06983, EC 1.1.1.284). Catalysed by S-(hydroxymethyl)glutathione dehydrogenase / alcohol dehydrogenase: CPF11_01085.
S-Formylglutathione <=> Formate. S-Formylglutathione + H2O <=> Formate + Glutathione (R00527, EC 3.1.2.12). Catalysed by S-formylglutathione hydrolase: fghA (CPF11_02355).
D-Gluconic acid <=> 6-Phospho-D-gluconate. ATP + D-Gluconic acid <=> ADP + 6-Phospho-D-gluconate (R01737, EC 2.7.1.12). Catalysed by gluconokinase: CPF11_09070.
L-Aspartate 4-semialdehyde <=> (2S,4S)-4-Hydroxy-2,3,4,5-tetrahydrodipicolinate. L-Aspartate 4-semialdehyde + Pyruvate <=> (2S,4S)-4-Hydroxy-2,3,4,5-tetrahydrodipicolinate + H2O (R10147, EC 4.3.3.7). Catalysed by 4-hydroxy-tetrahydrodipicolinate synthase: CPF11_01505.
Xanthine <=> Urate. Xanthine + NAD+ + H2O <=> Urate + NADH + H+ (R02103, EC 1.17.1.4). Catalysed by xanthine dehydrogenase small subunit: xdhA (CPF11_00985); xanthine dehydrogenase large subunit: xdhB (CPF11_00990).
5-Hydroxyisourate <=> 5-Hydroxy-2-oxo-4-ureido-2,5-dihydro-1H-imidazole-5-carboxylate. 5-Hydroxyisourate + H2O <=> 5-Hydroxy-2-oxo-4-ureido-2,5-dihydro-1H-imidazole-5-carboxylate (R06601, EC 3.5.2.17). Catalysed by 5-hydroxyisourate hydrolase: uraH (CPF11_00975).
(S)-Allantoin <=> Allantoate. (S)-Allantoin + H2O <=> Allantoate (R02425, EC 3.5.2.5). Catalysed by allantoinase: CPF11_00965.
Urea <=> HCO3- + Ammonia. Urea + 2 H2O <=> HCO3- + 2 Ammonia (R13420, EC 3.5.1.5). Catalysed by urease subunit alpha: ureC (CPF11_08920); urease subunit beta: CPF11_08915; urease subunit gamma: CPF11_08910.
Ammonia <=> L-Glutamine. ATP + L-Glutamate + Ammonia <=> ADP + Orthophosphate + L-Glutamine (R00253, EC 6.3.1.2). Catalysed by glutamine synthetase: glnA (CPF11_04300).
Allantoate <=> (S)-Ureidoglycine. Allantoate + H2O <=> (S)-Ureidoglycine + Ammonia + CO2 (R02423, EC 3.5.3.9). Catalysed by allantoate deiminase: CPF11_01020.
Urate <=> 5-Hydroxyisourate. Urate + NADH + H+ + Oxygen <=> 5-Hydroxyisourate + NAD+ + H2O (R09514, EC 1.14.13.113). Catalysed by FAD-dependent urate hydroxylase: CPF11_00960.
3'-Phosphoadenylyl sulfate <=> Adenylyl sulfate. 3'-Phosphoadenylyl sulfate + H2O <=> Adenylyl sulfate + Orthophosphate (R00508, EC 3.1.3.7). Catalysed by 3'(2'), 5'-bisphosphate nucleotidase: cysQ (CPF11_03865).
O-Succinyl-L-homoserine + Hydrogen sulfide <=> L-Homocysteine + Succinate (R01288, EC 2.5.1.-). Catalysed by O-succinylhomoserine sulfhydrylase: metZ (CPF11_11215).
Hydrogen sulfide <=> Polysulfide. n Hydrogen sulfide + n Quinone <=> Polysulfide + n Hydroquinone (R10152, EC 1.8.5.4). Catalysed by sulfide:quinone oxidoreductase: CPF11_11150.
Thiosulfate <=> Sulfite. Thiosulfate + Cyanide ion <=> Sulfite + Thiocyanate (R01931, EC 2.8.1.1). Catalysed by thiosulfate/3-mercaptopyruvate sulfurtransferase: CPF11_01465, CPF11_05385.
D-Glucose 1-phosphate <=> UDP-glucose. UTP + D-Glucose 1-phosphate <=> Diphosphate + UDP-glucose (R00289, EC 2.7.7.9). Catalysed by UTP--glucose-1-phosphate uridylyltransferase: galU (CPF11_01845).
UDP-glucose <=> UDP-glucuronate. UDP-glucose + H2O + 2 NAD+ <=> UDP-glucuronate + 2 NADH + 2 H+ (R00286, EC 1.1.1.22). Catalysed by UDPglucose 6-dehydrogenase: CPF11_11395.
O-Phospho-L-serine <=> L-Serine. O-Phospho-L-serine + H2O <=> L-Serine + Orthophosphate (R00582, EC 3.1.3.3). Catalysed by phosphoserine phosphatase: serB (CPF11_10575); phosphoserine / homoserine phosphotransferase: CPF11_13060.
(R)-Lactate <=> Pyruvate. (R)-Lactate + NAD+ <=> Pyruvate + NADH + H+ (R00704, EC 1.1.1.28). Catalysed by D-lactate dehydrogenase (quinone): CPF11_10220.
Ethanol <=> Acetaldehyde. Ethanol + NADP+ <=> Acetaldehyde + NADPH + H+ (R00746, EC 1.1.1.2). Catalysed by alcohol dehydrogenase (NADP+): CPF11_12440.
Ethanol <=> Acetaldehyde. Ethanol + NAD+ <=> Acetaldehyde + NADH + H+ (R00754, EC 1.1.1.1). Catalysed by S-(hydroxymethyl)glutathione dehydrogenase / alcohol dehydrogenase: CPF11_01085; alcohol dehydrogenase, propanol-preferring: CPF11_03135, CPF11_07220.
D-Fructose 1-phosphate <=> Glycerone phosphate. D-Fructose 1-phosphate <=> Glycerone phosphate + D-Glyceraldehyde (R02568, EC 4.1.2.13). Catalysed by fructose-bisphosphate aldolase, class I: CPF11_05995.
D-Glucono-1,5-lactone <=> D-Gluconic acid. D-Glucono-1,5-lactone + H2O <=> D-Gluconic acid (R01519, EC 3.1.1.17). Catalysed by gluconolactonase: CPF11_04370.
D-Glucose 1-phosphate <=> alpha-D-Glucose 6-phosphate (R00959, EC 5.4.2.2). Catalysed by phosphoglucomutase: CPF11_07330.
Pyridoxamine <=> Pyridoxal. Pyridoxamine + H2O + Oxygen <=> Pyridoxal + Ammonia + Hydrogen peroxide (R01710, EC 1.4.3.5). Catalysed by pyridoxamine 5'-phosphate oxidase: pdxH (CPF11_01670).
Pyridoxine <=> Pyridoxal. Pyridoxine + Oxygen <=> Pyridoxal + Hydrogen peroxide (R01711, EC 1.4.3.5). Catalysed by pyridoxamine 5'-phosphate oxidase: pdxH.
L-Homoserine <=> O-Phospho-L-homoserine. ATP + L-Homoserine <=> ADP + O-Phospho-L-homoserine (R01771, EC 2.7.1.39). Catalysed by phosphoserine / homoserine phosphotransferase: CPF11_13060; homoserine kinase type II: CPF11_10335.
O-Phospho-L-homoserine <=> L-Threonine. O-Phospho-L-homoserine + H2O <=> L-Threonine + Orthophosphate (R01466, EC 4.2.3.1). Catalysed by threonine synthase: CPF11_11910.
L-Threonine <=> Glycine. L-Threonine <=> Glycine + Acetaldehyde (R00751, EC 4.1.2.48). Catalysed by threonine aldolase: CPF11_05425.
L-Homoserine <=> L-Aspartate 4-semialdehyde. L-Homoserine + NAD+ <=> L-Aspartate 4-semialdehyde + NADH + H+ (R01773, EC 1.1.1.3). Catalysed by homoserine dehydrogenase: CPF11_09920.
L-Homoserine <=> L-Aspartate 4-semialdehyde. L-Homoserine + NADP+ <=> L-Aspartate 4-semialdehyde + NADPH + H+ (R01775, EC 1.1.1.3). Catalysed by homoserine dehydrogenase: CPF11_09920.
L-Homoserine <=> O-Succinyl-L-homoserine. Succinyl-CoA + L-Homoserine <=> CoA + O-Succinyl-L-homoserine (R01777, EC 2.3.1.46). Catalysed by homoserine O-acetyltransferase/O-succinyltransferase: CPF11_04270.
(S)-Lactaldehyde <=> (S)-Lactate. (S)-Lactaldehyde + NAD+ + H2O <=> (S)-Lactate + NADH + H+ (R01446, EC 1.2.1.22). Catalysed by lactaldehyde dehydrogenase / glycolaldehyde dehydrogenase: CPF11_04990.
epsilon-Caprolactone <=> 6-Hydroxyhexanoic acid. epsilon-Caprolactone + H2O <=> 6-Hydroxyhexanoic acid (R03751, EC 3.1.1.17). Catalysed by gluconolactonase: CPF11_04370.
N-Succinyl-LL-2,6-diaminoheptanedioate <=> LL-2,6-Diaminoheptanedioate. N-Succinyl-LL-2,6-diaminoheptanedioate + H2O <=> Succinate + LL-2,6-Diaminoheptanedioate (R02734, EC 3.5.1.18). Catalysed by succinyl-diaminopimelate desuccinylase: CPF11_04105.
LL-2,6-Diaminoheptanedioate <=> meso-2,6-Diaminoheptanedioate (R02735, EC 5.1.1.7). Catalysed by diaminopimelate epimerase: CPF11_08410.
meso-2,6-Diaminoheptanedioate <=> L-Lysine. meso-2,6-Diaminoheptanedioate <=> L-Lysine + CO2 (R00451, EC 4.1.1.20). Catalysed by diaminopimelate decarboxylase: lysA (CPF11_03115).
4-Hydroxyphenylglyoxylate <=> 4-Hydroxybenzaldehyde. 4-Hydroxyphenylglyoxylate <=> 4-Hydroxybenzaldehyde + CO2 (R02672, EC 4.1.1.7). Catalysed by benzoylformate decarboxylase: CPF11_05360.
O-Phospho-L-serine <=> 3-Phosphonooxypyruvate. O-Phospho-L-serine + 2-Oxoglutarate <=> 3-Phosphonooxypyruvate + L-Glutamate (R04173, EC 2.6.1.52). Catalysed by phosphoserine aminotransferase: CPF11_07230.
2,3,4,5-Tetrahydrodipicolinate <=> (2S,4S)-4-Hydroxy-2,3,4,5-tetrahydrodipicolinate. 2,3,4,5-Tetrahydrodipicolinate + NAD+ + H2O <=> (2S,4S)-4-Hydroxy-2,3,4,5-tetrahydrodipicolinate + NADH + H+ (R04198, EC 1.17.1.8). Catalysed by 4-hydroxy-tetrahydrodipicolinate reductase: CPF11_05885.
2,3,4,5-Tetrahydrodipicolinate <=> (2S,4S)-4-Hydroxy-2,3,4,5-tetrahydrodipicolinate. 2,3,4,5-Tetrahydrodipicolinate + NADP+ + H2O <=> (2S,4S)-4-Hydroxy-2,3,4,5-tetrahydrodipicolinate + NADPH + H+ (R04199, EC 1.17.1.8). Catalysed by 4-hydroxy-tetrahydrodipicolinate reductase: CPF11_05885.
Protoanemonin <=> cis-Acetylacrylate. Protoanemonin + H2O <=> cis-Acetylacrylate (R05510, EC 3.1.1.45). Catalysed by carboxymethylenebutenolidase: CPF11_11340.
2,3,4,5-Tetrahydrodipicolinate <=> N-Succinyl-2-L-amino-6-oxoheptanedioate. Succinyl-CoA + 2,3,4,5-Tetrahydrodipicolinate + H2O <=> CoA + N-Succinyl-2-L-amino-6-oxoheptanedioate (R04365, EC 2.3.1.117). Catalysed by 2,3,4,5-tetrahydropyridine-2,6-dicarboxylate N-succinyltransferase: dapD (CPF11_04110).
N-Succinyl-LL-2,6-diaminoheptanedioate <=> N-Succinyl-2-L-amino-6-oxoheptanedioate. N-Succinyl-LL-2,6-diaminoheptanedioate + 2-Oxoglutarate <=> N-Succinyl-2-L-amino-6-oxoheptanedioate + L-Glutamate (R04475, EC 2.6.1.17). Catalysed by acetylornithine/N-succinyldiaminopimelate aminotransferase: CPF11_03815; N-succinyldiaminopimelate aminotransferase: CPF11_04310.
cis-4-Carboxymethylenebut-2-en-4-olide <=> 2-Maleylacetate. cis-4-Carboxymethylenebut-2-en-4-olide + H2O <=> 2-Maleylacetate (R03893, EC 3.1.1.45). Catalysed by carboxymethylenebutenolidase: CPF11_11340.
Chloroacetaldehyde <=> Chloroacetic acid. Chloroacetaldehyde + NAD+ + H2O <=> Chloroacetic acid + NADH + H+ (R05286, EC 1.2.1.3). Catalysed by aldehyde dehydrogenase (NAD+): CPF11_10225, CPF11_13310.
trans-3-Chloro-2-propene-1-ol <=> trans-3-Chloroallyl aldehyde. trans-3-Chloro-2-propene-1-ol + NAD+ <=> trans-3-Chloroallyl aldehyde + NADH + H+ (R05233, EC 1.1.1.1). Catalysed by S-(hydroxymethyl)glutathione dehydrogenase / alcohol dehydrogenase: CPF11_01085; alcohol dehydrogenase, propanol-preferring: CPF11_03135, CPF11_07220.
trans-3-Chloroallyl aldehyde <=> trans-3-Chloroacrylic acid. trans-3-Chloroallyl aldehyde + H2O <=> trans-3-Chloroacrylic acid + 2 H+ (R05237, EC 1.2.1.3). Catalysed by aldehyde dehydrogenase (NAD+): CPF11_10225, CPF11_13310.
cis-3-Chloro-2-propene-1-ol <=> cis-3-Chloroallyl aldehyde. cis-3-Chloro-2-propene-1-ol + NAD+ <=> cis-3-Chloroallyl aldehyde + NADH + H+ (R05234, EC 1.1.1.1). Catalysed by S-(hydroxymethyl)glutathione dehydrogenase / alcohol dehydrogenase: CPF11_01085; alcohol dehydrogenase, propanol-preferring: CPF11_03135, CPF11_07220.
cis-3-Chloroallyl aldehyde <=> cis-3-Chloroacrylic acid. cis-3-Chloroallyl aldehyde + H2O <=> cis-3-Chloroacrylic acid + 2 H+ (R05238, EC 1.2.1.3). Catalysed by aldehyde dehydrogenase (NAD+): CPF11_10225, CPF11_13310.
cis-2-Chloro-4-carboxymethylenebut-2-en-1,4-olide <=> 2-Chloromaleylacetate. cis-2-Chloro-4-carboxymethylenebut-2-en-1,4-olide + H2O <=> 2-Chloromaleylacetate (R05511, EC 3.1.1.45). Catalysed by carboxymethylenebutenolidase: CPF11_11340.
trans-4-Carboxymethylenebut-2-en-4-olide <=> 2-Maleylacetate. trans-4-Carboxymethylenebut-2-en-4-olide + H2O <=> 2-Maleylacetate (R06838, EC 3.1.1.45). Catalysed by carboxymethylenebutenolidase: CPF11_11340.
Urea-1-carboxylate <=> CO2. Urea-1-carboxylate + H2O <=> 2 CO2 + 2 Ammonia (R00005, EC 3.5.1.54). Catalysed by allophanate hydrolase: atzF (CPF11_00700).
2,5-Dichloro-carboxymethylenebut-2-en-4-olide <=> 2,5-Dichloro-4-oxohex-2-enedioate. 2,5-Dichloro-carboxymethylenebut-2-en-4-olide + H2O <=> 2,5-Dichloro-4-oxohex-2-enedioate (R06835, EC 3.1.1.45). Catalysed by carboxymethylenebutenolidase: CPF11_11340.
1-Hydroxymethylnaphthalene <=> 1-Naphthaldehyde. 1-Hydroxymethylnaphthalene + NAD+ <=> 1-Naphthaldehyde + NADH + H+ (R06917, EC 1.1.1.1). Catalysed by S-(hydroxymethyl)glutathione dehydrogenase / alcohol dehydrogenase: CPF11_01085; alcohol dehydrogenase, propanol-preferring: CPF11_03135, CPF11_07220.
(2-Naphthyl)methanol <=> 2-Naphthaldehyde. (2-Naphthyl)methanol + NAD+ <=> 2-Naphthaldehyde + NADH + H+ (R06927, EC 1.1.1.1). Catalysed by S-(hydroxymethyl)glutathione dehydrogenase / alcohol dehydrogenase: CPF11_01085; alcohol dehydrogenase, propanol-preferring: CPF11_03135, CPF11_07220.
alpha-Oxo-benzeneacetic acid <=> Benzaldehyde. alpha-Oxo-benzeneacetic acid <=> Benzaldehyde + CO2 (R01764, EC 4.1.1.7). Catalysed by benzoylformate decarboxylase: CPF11_05360.
Trinitrotoluene <=> 4-Hydroxylamino-2,6-dinitrotoluene. Trinitrotoluene + 2 NADPH + 2 H+ <=> 4-Hydroxylamino-2,6-dinitrotoluene + 2 NADP+ + H2O (R08014, EC 1.-.-.-). Catalysed by nitroreductase / dihydropteridine reductase: CPF11_03420; N-ethylmaleimide reductase: CPF11_12410.
Trinitrotoluene <=> 4-Hydroxylamino-2,6-dinitrotoluene. Trinitrotoluene + 2 NADH + 2 H+ <=> 4-Hydroxylamino-2,6-dinitrotoluene + 2 NAD+ + H2O (R08017, EC 1.-.-.-). Catalysed by nitroreductase / dihydropteridine reductase: CPF11_03420; N-ethylmaleimide reductase: CPF11_12410.
Trinitrotoluene <=> 2-Hydroxylamino-4,6-dinitrotoluene. Trinitrotoluene + 2 NADH + 2 H+ <=> 2-Hydroxylamino-4,6-dinitrotoluene + 2 NAD+ + H2O (R08042, EC 1.-.-.-). Catalysed by nitroreductase / dihydropteridine reductase: CPF11_03420; N-ethylmaleimide reductase: CPF11_12410.
5-Fluoromuconolactone <=> 2-Maleylacetate. 5-Fluoromuconolactone + H2O <=> 2-Maleylacetate + Hydrofluoric acid (R08120, EC 3.1.1.45). Catalysed by carboxymethylenebutenolidase: CPF11_11340.
4-Fluoromuconolactone <=> 2-Maleylacetate. 4-Fluoromuconolactone + H2O <=> 2-Maleylacetate + Hydrofluoric acid (R08121, EC 3.1.1.45). Catalysed by carboxymethylenebutenolidase: CPF11_11340.
2,3,5-Trichlorodienelactone <=> 2,3,5-Trichloromaleylacetate. 2,3,5-Trichlorodienelactone + H2O <=> 2,3,5-Trichloromaleylacetate (R09136, EC 3.1.1.45). Catalysed by carboxymethylenebutenolidase: CPF11_11340.
3-Chloro-2-methyldienelactone <=> 3-Chloro-2-methylmaleylacetate. 3-Chloro-2-methyldienelactone + H2O <=> 3-Chloro-2-methylmaleylacetate (R09220, EC 3.1.1.45). Catalysed by carboxymethylenebutenolidase: CPF11_11340.
2-Chloro-5-methyl-cis-dienelactone <=> 2-Chloro-5-methylmaleylacetate. 2-Chloro-5-methyl-cis-dienelactone + H2O <=> 2-Chloro-5-methylmaleylacetate (R09222, EC 3.1.1.45). Catalysed by carboxymethylenebutenolidase: CPF11_11340.
Ethanol <=> Acetaldehyde. Ethanol + Ubiquinone <=> Acetaldehyde + Ubiquinol (R09479, EC 1.1.5.5). Catalysed by alcohol dehydrogenase (quinone), dehydrogenase subunit: CPF11_06905; alcohol dehydrogenase (quinone), cytochrome c subunit: CPF11_06910.
Methanesulfonic acid <=> Sulfite. Methanesulfonic acid + Reduced FMN + Oxygen <=> FMN + Sulfite + H2O + Formaldehyde (R10206, EC 1.14.14.34, 1.14.14.5). Catalysed by alkanesulfonate monooxygenase: ssuD (CPF11_00685).
Oxamate <=> Ammonia + Oxalate. Oxamate + H2O <=> Oxalate + Ammonia (R11617, EC 3.5.1.126). Catalysed by oxamate amidohydrolase: CPF11_00945.
Guanidine <=> Carboxyguanidine. ATP + Guanidine + HCO3- <=> ADP + Orthophosphate + Carboxyguanidine (R13626, EC 6.3.4.26). Catalysed by urea/guanidine carboxylase: CPF11_00705.

Name of this pathway: Microbial metabolism in diverse environments - Acetobacter pomorum
KEGG pathway apom01120

Modules complete in this genome:
Pentose phosphate pathway (Pentose phosphate cycle) (M00004)
Pentose phosphate pathway, oxidative phase, glucose-6P => ribulose-5P (M00006)
Pentose phosphate pathway, non-oxidative phase, fructose-6P => ribose-5P (M00007)
Nicotinate degradation, nicotinate => fumarate (M00622)
Phosphate acetyltransferase-acetate kinase pathway, acetyl-CoA => acetate (M00579)
CAM (Crassulacean acid metabolism), light (M00169)
Methylcitrate cycle (M00982)

Related pathways:
Glycolysis / Gluconeogenesis; Citrate cycle (TCA cycle); Pentose phosphate pathway; Fructose and mannose metabolism; Ascorbate and aldarate metabolism; Purine metabolism; Glycine, serine and threonine metabolism; Lysine biosynthesis; Lysine degradation; Tyrosine metabolism; Phenylalanine metabolism; Chlorocyclohexane and chlorobenzene degradation; Fluorobenzoate degradation; Inositol phosphate metabolism; Pyruvate metabolism; Toluene degradation; Chloroalkane and chloroalkene degradation; Naphthalene degradation; Aminobenzoate degradation; Glyoxylate and dicarboxylate metabolism; Nitrotoluene degradation; Methane metabolism; Carbon fixation by Calvin cycle; Other carbon fixation pathways; Vitamin B6 metabolism; Nicotinate and nicotinamide metabolism; Atrazine degradation; Nitrogen metabolism; Sulfur metabolism
